One subsystem of agita_genomic (mishakula-group/Dechloromonas_agitata_GSM), a genome-scale metabolic model of an organism or community that the file does not name: 7 reactions and 4 genes.

1. L-Glutamine amidohydrolase, EC 3.5.1.38, 3.5.1.2
   H2O-c0 + L-Glutamine-c0 → NH3-c0 + L-Glutamate-c0  (cytosol)
   Genes: NZ_KI912532_1_1779563_1780186

2. D-Glutamine amidohydrolase, EC 3.5.1.38, 3.5.1.2
   H2O-c0 + D-Glutamine → NH3-c0 + D-Glutamate-c0  (cytosol)
   Genes: NZ_KI912532_1_1779563_1780186

3. L-Asparagine amidohydrolase, EC 3.5.1.38, 3.5.1.2
   H2O-c0 + L-Asparagine-c0 → NH3-c0 + L-Aspartate-c0  (cytosol)
   Genes: NZ_KI912532_1_1779563_1780186

4. L-Aspartate ammonia-lyase, EC 3.5.1.38, 3.5.1.2
   L-Aspartate-c0 → NH3-c0 + Fumarate-c0  (cytosol)
   Genes: NZ_KI912532_1_1779563_1780186

5. L-Aspartate:tRNAAsn ligase (AMP-forming), EC 6.1.1.23
   ATP-c0 + L-Aspartate-c0 + tRNA(Asn)-c0 → PPi-c0 + H+-c0 + AMP-c0 + Asp-tRNA(Asn)-c0  (cytosol)
   Genes: NZ_KI912532_1_1622980_1621217

6. L-Aspartate:tRNA(Asp) ligase (AMP-forming), EC 6.1.1.23
   ATP-c0 + L-Aspartate-c0 + tRNA(Asp)-c0 ⇌ PPi-c0 + H+-c0 + AMP-c0 + L-Aspartyl-tRNA(Asp)-c0  (cytosol)
   Genes: NZ_KI912532_1_1622980_1621217

7. asparaginyl-tRNA synthase (glutamine-hydrolysing), EC 6.3.5.6
   2 H2O-c0 + ATP-c0 + L-Glutamine-c0 + Asp-tRNA(Asn)-c0 → Phosphate-c0 + 2 H+-c0 + ADP-c0 + L-Glutamate-c0 + L-Asparagine-c0 + tRNA(Asn)-c0  (cytosol)
   Genes: NZ_KI912532_1_764199_762754 and NZ_KI912532_1_766202_764769

Subsystem: L-asparagine biosynthesis III (tRNA-dependent)